One subsystem of CHCC10675 (Chrats-Melkonian/mi_cheese), a genome-scale metabolic model of an organism or community that the file does not name: 43 reactions and 1 gene.
The model file names no subsystems; reactions are grouped by the subsystem or pathway that their identifiers have in BiGG, VMH, KEGG or MetaCyc, so a group may be only a fragment of its pathway.

1. D Glycerate 2 phosphate transport via diffusion extracellular to periplasm
   D-Glycerate 2-phosphate [extracellular space] <-> D-Glycerate 2-phosphate [periplasm]

2. LalaDgluMdap (tripeptide) transport via diffusion (extracellular to periplasm)
   L-alanine-D-glutamate-meso-2,6-diaminoheptanedioate [extracellular space] <-> L-alanine-D-glutamate-meso-2,6-diaminoheptanedioate [periplasm]

3. 3 Phospho D glycerate transport via diffusion extracellular to periplasm
   3-Phospho-D-glycerate [extracellular space] <-> 3-Phospho-D-glycerate [periplasm]

4. LalaDgluMdapDala (pentapeptide) transport via diffusion (extracellular to periplasm)
   L-alanine-D-glutamate-meso-2,6-diaminoheptanedioate-D-alanine [extracellular space] <-> L-alanine-D-glutamate-meso-2,6-diaminoheptanedioate-D-alanine [periplasm]

5. 4-aminobutyrate transport via diffusion (extracellular to periplasm)
   4-Aminobutanoate [extracellular space] <-> 4-Aminobutanoate [periplasm]

6. N-acetylmuramate transport via diffusion (extracellular to periplasm)
   N-Acetylmuramate [extracellular space] -> N-Acetylmuramate [periplasm]

7. Adenine transport via diffusion (extracellular to periplasm)
   Adenine [extracellular space] <-> Adenine [periplasm]

8. L-alanine transport via diffusion (extracellular to periplasm)
   L-Alanine [extracellular space] <-> L-Alanine [periplasm]

9. L-aspartate transport via diffusion (extracellular to periplasm)
   L-Aspartate [extracellular space] <-> L-Aspartate [periplasm]

10. Beta-alanine transport via diffusion (extracellular to periplasm)
   Beta-Alanine [extracellular space] <-> Beta-Alanine [periplasm]

11. Cadmium (Cd+2) transport via diffusion (extracellular to periplasm)
   Cadmium [extracellular space] <-> Cadmium [periplasm]

12. L-Cysteinylglycine transport via diffusion (extracellular to periplasm)
   Cys-Gly [extracellular space] <-> Cys-Gly [periplasm]

13. Chloride (Cl-1) transport via diffusion (extracellular to periplasm)
   Chloride [extracellular space] <-> Chloride [periplasm]

14. L-carnitine transport via diffusion (extracellular to periplasm)
   L-Carnitine [extracellular space] <-> L-Carnitine [periplasm]

15. Copper (Cu+1) transport via diffusion (extracellular to periplasm)
   Cu+ [extracellular space] <-> Cu+ [periplasm]

16. D-arabinose transport via diffusion (extracellular to periplasm)
   D Arabinose [extracellular space] <-> D Arabinose [periplasm]
   Genes: CHCC10675_ID_16_129

17. D-serine transport via diffusion (extracellular to periplasm)
   D-Serine [extracellular space] <-> D-Serine [periplasm]

18. D-fructose transport via diffusion (extracellular to periplasm)
   D-Fructose [extracellular space] <-> D-Fructose [periplasm]

19. D-fructuronate transport via diffusion (extracellular)
   D-Fructuronate [extracellular space] <-> D-Fructuronate [periplasm]

20. Glycero-3-phosphoethanolamine transport via diffusion (extracellular to periplasm)
   Sn-Glycero-3-phosphoethanolamine [extracellular space] <-> Sn-Glycero-3-phosphoethanolamine [periplasm]

21. Glycerophoglycerol transport via diffusion (extracellular to periplasm)
   Glycerophosphoglycerol [extracellular space] <-> Glycerophosphoglycerol [periplasm]

22. D-gluconate transport via diffusion (extracellular to periplasm)
   D-Gluconate [extracellular space] <-> D-Gluconate [periplasm]

23. Glycine transport via diffusion (extracellular to periplasm)
   Glycine [extracellular space] <-> Glycine [periplasm]

24. H2O transport via diffusion (extracellular to periplasm)
   H2O [extracellular space] <-> H2O [periplasm]
   Genes: none (spontaneous)

25. Hexanoate transport via diffusion (extracellular to periplasm)
   Hexanoate (n-C6:0) [extracellular space] <-> Hexanoate (n-C6:0) [periplasm]

26. L-isoleucine transport via diffusion (extracellular to periplasm)
   L-Isoleucine [extracellular space] <-> L-Isoleucine [periplasm]

27. Potassium transport via diffusion (extracellular to periplasm)
   Potassium [extracellular space] <-> Potassium [periplasm]

28. L-lysine transport via diffusion (extracellular to periplasm)
   L-Lysine [extracellular space] <-> L-Lysine [periplasm]

29. Magnesium (Mg+2) transport via diffusion (extracellular to periplasm)
   Magnesium [extracellular space] <-> Magnesium [periplasm]

30. Mannitol transport via diffusion (extracellular to periplasm)
   D-Mannitol [extracellular space] <-> D-Mannitol [periplasm]

31. Manganese (Mn+2) transport via diffusion (extracellular to periplasm)
   Mn2+ [extracellular space] <-> Mn2+ [periplasm]

32. Ammonia transport via diffusion (extracellular to periplasm)
   Ammonium [extracellular space] <-> Ammonium [periplasm]
   Genes: none (spontaneous)

33. Ornithine transport via diffusion (extracellular to periplasm)
   Ornithine [extracellular space] <-> Ornithine [periplasm]

34. Phosphoenolpyruvate transport via diffusion extracellular to periplasm
   Phosphoenolpyruvate [extracellular space] <-> Phosphoenolpyruvate [periplasm]

35. L-phenylalanine transport via diffusion (extracellular to periplasm)
   L-Phenylalanine [extracellular space] <-> L-Phenylalanine [periplasm]

36. Putrescine transport via diffusion (extracellular to periplasm)
   Putrescine [extracellular space] <-> Putrescine [periplasm]

37. Pyruvate transport via diffusion (extracellular to periplasm)
   Pyruvate [extracellular space] <-> Pyruvate [periplasm]

38. Ribose transport via diffusion (extracellular to periplasm)
   D-Ribose [extracellular space] <-> D-Ribose [periplasm]

39. Salicin transport transport via diffusion extracellular to periplasm
   Salicin [extracellular space] <-> Salicin [periplasm]
   Genes: CHCC10675_ID_16_129

40. Sulfite transport via diffusion (extracellular to periplasm)
   Sulfite [extracellular space] <-> Sulfite [periplasm]

41. L-tryptophan transport via diffusion (extracellular to periplasm)
   L-Tryptophan [extracellular space] <-> L-Tryptophan [periplasm]

42. L-tyrosine transport via diffusion (extracellular to periplasm)
   L-Tyrosine [extracellular space] <-> L-Tyrosine [periplasm]

43. Copper (Cu+2) transport via diffusion (extracellular to periplasm)
   Cu2+ [extracellular space] <-> Cu2+ [periplasm]

Subsystem: Transport, Outer Membrane Porin